C5-Branched dibasic acid metabolism - Bradyrhizobium sp. BWA-3-5
KEGG pathway brab00660
Organism: Bradyrhizobium sp. BWA-3-5 (Prokaryotes > Bacteria > Alphaproteobacteria > Bradyrhizobium)
Genes are placed on KEGG's reference pathway by orthology. The organism may not use every step.
Only part of this genome's gene assignments is listed here.
Class: Metabolism > Carbohydrate metabolism

Reactions:
- (R)-2-Methylmalate <=> 2-Methylmaleate. (R)-2-Methylmalate <=> 2-Methylmaleate + H2O (R03896, EC 4.2.1.35). Catalysed by 3-isopropylmalate/(R)-2-methylmalate dehydratase large subunit: leuC (RX331_01745); 3-isopropylmalate/(R)-2-methylmalate dehydratase small subunit: leuD (RX331_01710).
- 2-Methylmaleate <=> D-erythro-3-Methylmalate. 2-Methylmaleate + H2O <=> D-erythro-3-Methylmalate (R03898, EC 4.2.1.35). Catalysed by 3-isopropylmalate/(R)-2-methylmalate dehydratase large subunit: leuC; 3-isopropylmalate/(R)-2-methylmalate dehydratase small subunit: leuD.
- Pyruvate => (S)-2-Acetolactate. (S)-2-Acetolactate + CO2 <=> 2 Pyruvate (R00226, EC 2.2.1.6). Catalysed by acetolactate synthase I/III small subunit: ilvN (RX331_08455).
- Itaconate <=> Itaconyl-CoA. ATP + Itaconate + CoA <=> ADP + Orthophosphate + Itaconyl-CoA (R02404, EC 6.2.1.5). Catalysed by succinyl-CoA synthetase alpha subunit: sucD (RX331_01915); succinyl-CoA synthetase beta subunit: sucC (RX331_01905).
